. (ModelSEED/MicrobiomeNotebooks): superpathway of chorismate metabolism
Organism: Akkermansia muciniphila
3 reactions and 3 genes.
The model file names no subsystems; reactions are grouped by the subsystem or pathway that their identifiers have in BiGG, VMH, KEGG or MetaCyc, so a group may be only a fragment of its pathway.

1. 1,4-dihydroxy-2-naphthoate octaprenyltransferase (rxn08333_c0), EC 2.5.1.74
   1-4-Dihydroxy-2-naphthoate + Farnesylfarnesylgeraniol → CO2 + PPi + 2-Demethylmenaquinol 8  (cytosol)
   Genes: IKGMED_07690

2. S-adenosylmethione:2-demthylmenaquinole methyltransferase (menaquinone 8) (rxn08130_c0), EC 2.1.1.163
   S-Adenosyl-L-methionine + 2-Demethylmenaquinol 8 ⇌ S-Adenosyl-homocysteine + H+ + Menaquinol 8  (cytosol)
   Genes: IKGMED_00250

3. GTP 7,8-8,9-dihydrolase (rxn00299_c0), EC 3.5.4.16
   H2O + GTP → Formate + H+ + 7,8-Dihydroneopterin 3'-triphosphate  (cytosol)
   Genes: IKGMED_00500